Glyoxylate Metabolism in Escherichia coli (genome 562.50216)
Subsystem of BiGGr 562_50216, a genome-scale metabolic model of Escherichia coli (genome 562.50216). It holds 5 reactions and 4 genes.
The model file names no subsystems; reactions are grouped by the subsystem or pathway that their identifiers have in BiGG, VMH, KEGG or MetaCyc, so a group may be only a fragment of its pathway.

1. glycerate kinase, EC 2.7.1.31
   ATP(4-) + D-glycerate → 3-phosphonato-D-glycerate(3-) + ADP(3-) + hydron  (cytosol)
   Genes: KMAFMOPC_03632

2. glyoxalate carboligase, EC 4.1.1.47
   2 glyoxylate + hydron → 2-hydroxy-3-oxopropanoate + CO2  (cytosol)
   Genes: KMAFMOPC_03638

3. Glycolate dehydrogenase (NAD), EC 1.1.1.26, 1.1.1.29, 1.1.1.79
   glyoxylate + hydron + NADH(2-) → glycolate + NAD(1-)  (cytosol)
   Genes: KMAFMOPC_00570 or KMAFMOPC_03083

4. Glycolate dehydrogenase (NADP), EC 1.1.1.79
   glyoxylate + hydron + NADPH(4-) → glycolate + NADP(3-)  (cytosol)
   Genes: KMAFMOPC_03083 or KMAFMOPC_00570

5. Dehydroglycine Hydratase
   dehydroglycinate + H2O + hydron → glyoxylate + ammonium  (cytosol)
   Genes: none (spontaneous)